Peptidoglycan biosynthesis in Lactobacillus jensenii
Subsystem of Lactobacillus jensenii IM18-1 (Tjmoutinho/Lactobacillus), a genome-scale metabolic model of Lactobacillus jensenii. It holds 7 reactions and 5 genes.
The model file names no subsystems; reactions are grouped by the subsystem or pathway that their identifiers have in BiGG, VMH, KEGG or MetaCyc, so a group may be only a fragment of its pathway.

- ATP + L-Lysine + UDP-N-acetylmuramoyl-L-alanyl-D-glutamate <-> ADP + Phosphate + H+ + UDP-N-acetylmuramoyl-L-alanyl-D-glutamyl-L-lysine in the cytosol. UDP-N-acetylmuramoyl-L-alanyl-D-glutamate:L-lysine gamma-ligase (ADP-forming) (EC 6.3.2.7), encoded by 1434653_._3_._peg_._762.
- H2O + Bactoprenyl diphosphate -> Phosphate + 2 H+ + Undecaprenylphosphate in the cytosol. Undecaprenyl-diphosphate phosphohydrolase (EC 3.6.1.27), encoded by 1434653_._3_._peg_._1671.
- Undecaprenylphosphate + UDPMurAc(oyl-L-Ala-D-gamma-Glu-L-Lys-D-Ala-D-Ala) <-> UMP + MurAc(oyl-L-Ala-D-gamma-Glu-L-Lys-D-Ala-D-Ala)-diphospho- undecaprenol in the cytosol. UDPMurAc(oyl-L-Ala-D-gamma-Glu-L-Lys-D-Ala-D-Ala):undecaprenyl-phosphate phospho-N-acetylmuramoyl-pentapeptide-transferase (EC 2.7.8.13), encoded by 1434653_._3_._peg_._1437.
- Undecaprenylphosphate + UDP-N-acetylmuramoyl-L-alanyl-D-glutamyl-6-carboxy-L-lysyl-D-alanyl- D-alanine <-> UMP + Undecaprenyl-diphospho-N-acetylmuramoyl-L-alanyl-D-glutamyl-meso-2-6-diaminopimeloyl-D-alanyl-D-alanine in the cytosol. UDP-N-acetylmuramoyl-L-alanyl-gamma-D-glutamyl-meso-2,6-diaminopimeloyl-D-alanyl-D-alanine:undecaprenyl-phosphate phospho-N-acetylmuramoyl-pentapeptide-transferase (EC 2.7.8.13), encoded by 1434653_._3_._peg_._1437.
- UDP-N-acetylglucosamine + Undecaprenyl-diphospho-N-acetylmuramoyl-L-alanyl-D-glutamyl-meso-2-6-diaminopimeloyl-D-alanyl-D-alanine <-> UDP + Undecaprenyl-diphospho-N-acetylmuramoyl--N-acetylglucosamine-L-ala-D-glu-meso-2-6-diaminopimeloyl-D-ala-D-ala in the cytosol. UDP-N-acetyl-D-glucosamine:undecaprenyl-diphospho-N-acetylmuramoyl-L-alanyl-gamma-D-glutamyl-meso-2,6-diaminopimeloyl-D-alanyl-D-alanine 4-beta-N-acetylglucosaminlytransferase (EC 2.4.1.227), encoded by 1434653_._3_._peg_._1439.
- UDP-N-acetylglucosamine + MurAc(oyl-L-Ala-D-gamma-Glu-L-Lys-D-Ala-D-Ala)-diphospho- undecaprenol <-> UDP + Undecaprenyl-diphospho-N-acetylmuramoyl-(N-acetylglucosamine)-L-alanyl-gamma-D-glutamyl-L-lysyl-D-alanyl-D-alanine in the cytosol. UDP-N-acetyl-D-glucosamine:N-acetyl-alpha-D-muramyl(oyl-L-Ala-gamma-D-Glu-L-Lys-D-Ala-D-Ala)-diphosphoundecaprenol 4-beta-N-acetylglucosaminlytransferase (EC 2.4.1.227), encoded by 1434653_._3_._peg_._1439.
- ATP + NH3 + Undecaprenyl-diphospho-N-acetylmuramoyl-(N-acetylglucosamine)-L-alanyl-gamma-D-glutamyl-L-lysyl-D-alanyl-D-alanine -> ADP + Phosphate + H+ + Undecaprenyl-diphospho-N-acetylmuramoyl-(N-acetylglucosamine)-L-alanyl-D-isoglutaminyl-L-lysyl-D-alanyl-D-alanine in the cytosol. Undecaprenyl-diphospho-N-acetylmuramoyl-(N-acetylglucosamine)-L-alanyl-gamma-D-glutamyl-L-lysyl-D-alanyl-D-alanine:ammonia ligase (ADP-forming) (EC 6.3.5.-), encoded by 1434653_._3_._peg_._754.